Pathway: Metabolic pathways - Pogoniulus pusillus (red-fronted tinkerbird) (part 11 of 12)
KEGG pathway ppus01100
Organism: Pogoniulus pusillus (red-fronted tinkerbird) (Eukaryotes > Animals > Birds > other Telluraves)
The steps and any description are KEGG's general ones. This genome's genes are matched to them by orthology.
Only part of this genome's gene assignments is listed here.

[Further reactions]
* Arachidonate <=> 11,12-EET. Arachidonate + Oxygen + NADPH + H+ <=> 11,12-EET + NADP+ + H2O (R07050, EC 1.14.14.1). Catalysed by cytochrome P450 family 2 subfamily J: 135177266, 135177927.
* 11,12-EET <=> 11,12-DHET. 11,12-EET + H2O <=> 11,12-DHET (R07109, EC 3.3.2.10). Catalysed by soluble epoxide hydrolase / lipid-phosphate phosphatase: EPHX2.
* Arachidonate <=> 8,9-EET. Arachidonate + Oxygen + NADPH + H+ <=> 8,9-EET + NADP+ + H2O (R07051, EC 1.14.14.1). Catalysed by cytochrome P450 family 2 subfamily J: 135177266, 135177927.
* 8,9-EET <=> 8,9-DHET. 8,9-EET + H2O <=> 8,9-DHET (R07110, EC 3.3.2.10). Catalysed by soluble epoxide hydrolase / lipid-phosphate phosphatase: EPHX2.
* Arachidonate <=> 5,6-EET. Arachidonate + Oxygen + NADPH + H+ <=> 5,6-EET + NADP+ + H2O (R07052, EC 1.14.14.1). Catalysed by cytochrome P450 family 2 subfamily J: 135177266, 135177927.
* 5,6-EET <=> 5,6-DHET. 5,6-EET + H2O <=> 5,6-DHET (R07111, EC 3.3.2.10). Catalysed by soluble epoxide hydrolase / lipid-phosphate phosphatase: EPHX2.
* Prostaglandin D2 <=> Prostaglandin H2. Prostaglandin H2 <=> Prostaglandin D2 (R02266, EC 5.3.99.2). Catalysed by prostaglandin-H2 D-isomerase / glutathione transferase: HPGDS.
* Thromboxane A2 <=> Prostaglandin H2. Prostaglandin H2 <=> Thromboxane A2 (R02268, EC 5.3.99.5). Catalysed by thromboxane-A synthase: TBXAS1 (135181939).
* Nicotinamide-beta-riboside <=> Nicotinamide. Nicotinamide-beta-riboside + Orthophosphate <=> Nicotinamide + alpha-D-Ribose 1-phosphate (R02294, EC 2.4.2.1). Catalysed by purine-nucleoside phosphorylase: PNP.
* Nicotinamide-beta-riboside <=> Nicotinamide D-ribonucleotide. Nicotinamide D-ribonucleotide + H2O <=> Nicotinamide-beta-riboside + Orthophosphate (R02323, EC 3.1.3.5). Catalysed by 5'-nucleotidase: NT5C2, NT5C1B, NT5C, NT5M, 135185940, NT5C1A, 135192359; 5'-nucleotidase: NT5E.
* Nicotinamide D-ribonucleotide <=> NAD+. NAD+ + H2O <=> AMP + Nicotinamide D-ribonucleotide (R00103, EC 3.6.1.22, 3.6.1.9). Catalysed by ectonucleotide pyrophosphatase/phosphodiesterase family member 1/3: ENPP1, ENPP3; NAD+ diphosphatase: NUDT12, NUDT13.
* Nicotinamide D-ribonucleotide <=> NAD+. ATP + Nicotinamide D-ribonucleotide <=> Diphosphate + NAD+ (R00137, EC 2.7.7.1, 2.7.7.18). Catalysed by nicotinamide mononucleotide adenylyltransferase: NMNAT2, NMNAT3, NMNAT1.
* Nicotinamide D-ribonucleotide <=> Nicotinamide. Nicotinamide D-ribonucleotide + Diphosphate <=> Nicotinamide + 5-Phospho-alpha-D-ribose 1-diphosphate (R01271, EC 2.4.2.12). Catalysed by nicotinamide phosphoribosyltransferase: NAMPT (135174880).
* Nicotinamide-beta-riboside <=> Nicotinamide D-ribonucleotide. ATP + Nicotinamide-beta-riboside <=> ADP + Nicotinamide D-ribonucleotide (R02324, EC 2.7.1.22). Catalysed by nicotinamide/nicotinate riboside kinase: 135182993, NMRK2, NMRK1.
* Bilirubin <=> Biliverdin. Bilirubin + NAD+ <=> Biliverdin + NADH + H+ (R02391, EC 1.3.1.24). Catalysed by biliverdin reductase: BLVRA (135189381).
* Bilirubin <=> Biliverdin. Bilirubin + NADP+ <=> Biliverdin + NADPH + H+ (R02393, EC 1.3.1.24). Catalysed by biliverdin reductase: BLVRA.
* Cysteamine <=> Hypotaurine. Cysteamine + Oxygen <=> Hypotaurine (R02467, EC 1.13.11.19). Catalysed by cysteamine dioxygenase: ADO (135176268).
* Deoxycytidine <=> Deoxyuridine. Deoxycytidine + H2O <=> Deoxyuridine + Ammonia (R02485, EC 3.5.4.5). Catalysed by cytidine deaminase: CDA.
* Deoxyuridine <=> dUMP. ATP + Deoxyuridine <=> ADP + dUMP (R02099, EC 2.7.1.21). Catalysed by thymidine kinase: TK1, TK2.
* Deoxyuridine <=> dUMP. dUMP + H2O <=> Deoxyuridine + Orthophosphate (R02102, EC 3.1.3.5, 3.1.3.89). Catalysed by 5'-nucleotidase: NT5C2, NT5C1B, NT5C, NT5M, 135185940, NT5C1A, 135192359; 5'-deoxynucleotidase: HDDC2; 5'-nucleotidase: NT5E.
* Deoxyuridine <=> Uracil. Deoxyuridine + Orthophosphate <=> Uracil + 2-Deoxy-D-ribose 1-phosphate (R02484, EC 2.4.2.3, 2.4.2.4, 2.4.2.1). Catalysed by uridine phosphorylase: UPP1, UPP2; thymidine phosphorylase: TYMP; purine-nucleoside phosphorylase: PNP.
* (R)-Lactaldehyde <=> Methylglyoxal. (R)-Lactaldehyde + NAD+ <=> Methylglyoxal + NADH + H+ (R02527, EC 1.1.1.79). Catalysed by glyoxylate/hydroxypyruvate reductase: GRHPR.
* (R)-S-Lactoylglutathione <=> Methylglyoxal. (R)-S-Lactoylglutathione <=> Glutathione + Methylglyoxal (R02530, EC 4.4.1.5). Catalysed by lactoylglutathione lyase: GLO1 (135183630).
* Prostaglandin F2alpha <=> Prostaglandin E2. Prostaglandin F2alpha + NADP+ <=> Prostaglandin E2 + NADPH + H+ (R02581, EC 1.1.1.184, 1.1.1.189). Catalysed by carbonyl reductase 1: 135180176.
* Prostaglandin E2 <=> Prostaglandin H2. Prostaglandin H2 <=> Prostaglandin E2 (R02265, EC 5.3.99.3). Catalysed by microsomal prostaglandin-E synthase 2: PTGES2 (135190026); microsomal prostaglandin-E synthase 1: PTGES (135190067); cytosolic prostaglandin-E synthase: PTGES3 (135174298).
* N-Trimethyl-2-aminoethylphosphonate <=> CMP-N-trimethyl-2-aminoethylphosphonate. CTP + N-Trimethyl-2-aminoethylphosphonate <=> Diphosphate + CMP-N-trimethyl-2-aminoethylphosphonate (R02590, EC 2.7.7.15). Catalysed by choline-phosphate cytidylyltransferase: PCYT1B, PCYT1A.
* CMP-N-trimethyl-2-aminoethylphosphonate <=> Diacylglyceryl-N-trimethyl-2-aminoethylphosphonate. CMP-N-trimethyl-2-aminoethylphosphonate + 1,2-Diacyl-sn-glycerol <=> CMP + Diacylglyceryl-N-trimethyl-2-aminoethylphosphonate (R04922, EC 2.7.8.2). Catalysed by diacylglycerol cholinephosphotransferase: CHPT1; choline/ethanolamine phosphotransferase: CEPT1.
* beta-D-Fructose 2,6-bisphosphate <=> beta-D-Fructose 6-phosphate. beta-D-Fructose 2,6-bisphosphate + H2O <=> beta-D-Fructose 6-phosphate + Orthophosphate (R02731, EC 3.1.3.46). Catalysed by 6-phosphofructo-2-kinase / fructose-2,6-biphosphatase 3: PFKFB3 (135174965); fructose-2,6-bisphosphatase: TIGAR (135174798).
* beta-D-Fructose 6-phosphate <=> alpha-D-Glucose 6-phosphate. alpha-D-Glucose 6-phosphate <=> beta-D-Fructose 6-phosphate (R02740, EC 5.3.1.9). Catalysed by glucose-6-phosphate isomerase: GPI.
* 2-Deoxy-D-ribose 1-phosphate <=> 2-Deoxy-D-ribose 5-phosphate (R02749, EC 5.4.2.7). Catalysed by phosphoglucomutase / phosphopentomutase: PGM2.
* 2-Deoxy-D-ribose 5-phosphate <=> D-Glyceraldehyde 3-phosphate. 2-Deoxy-D-ribose 5-phosphate <=> D-Glyceraldehyde 3-phosphate + Acetaldehyde (R01066, EC 4.1.2.4). Catalysed by deoxyribose-phosphate aldolase: DERA (135181585).
* 2-Deoxy-D-ribose 5-phosphate <=> Deoxyribose. 2-Deoxy-D-ribose 5-phosphate + ADP <=> Deoxyribose + ATP (R02750, EC 2.7.1.15). Catalysed by ribokinase: RBKS.
* 3-Oxoacyl-[acyl-carrier protein] <=> (3R)-3-Hydroxyacyl-[acyl-carrier protein]. (3R)-3-Hydroxyacyl-[acyl-carrier protein] + NADP+ <=> 3-Oxoacyl-[acyl-carrier protein] + NADPH + H+ (R02767, EC 1.1.1.-). Catalysed by carbonyl reductase 4 / 3-oxoacyl-[acyl-carrier protein] reductase beta subunit: CBR4.
* (3R)-3-Hydroxyacyl-[acyl-carrier protein] <=> trans-2,3-Dehydroacyl-[acyl-carrier protein]. (3R)-3-Hydroxyacyl-[acyl-carrier protein] <=> trans-2,3-Dehydroacyl-[acyl-carrier protein] + H2O (R10208, EC 4.2.1.-). Catalysed by 3-hydroxyacyl-thioester dehydratase, animal type: HTD2.
* P1,P4-Bis(5'-xanthosyl) tetraphosphate <=> XTP. P1,P4-Bis(5'-xanthosyl) tetraphosphate + H2O <=> XTP + Xanthosine 5'-phosphate (R02805, EC 3.6.1.17). Catalysed by bis(5'-nucleosidyl)-tetraphosphatase: NUDT2.
* XTP <=> Xanthosine 5'-phosphate. XTP + H2O <=> Xanthosine 5'-phosphate + Diphosphate (R02720, EC 3.6.1.66). Catalysed by XTP/dITP diphosphohydrolase: ITPA.
* Pantetheine <=> Pantetheine 4'-phosphate. ATP + Pantetheine <=> ADP + Pantetheine 4'-phosphate (R02971, EC 2.7.1.33). Catalysed by type II pantothenate kinase: PANK1, PANK2, PANK3.
* Leukotriene B4 <=> Leukotriene A4. Leukotriene A4 + H2O <=> Leukotriene B4 (R03057, EC 3.3.2.6). Catalysed by leukotriene-A4 hydrolase: LTA4H (135181675).
* Leukotriene A4 <=> 5(S)-HPETE. 5(S)-HPETE <=> Leukotriene A4 + H2O (R03058, EC 1.13.11.34). Catalysed by arachidonate 5-lipoxygenase: ALOX5 (135176500).
* 5(S)-HPETE <=> Arachidonate. Arachidonate + Oxygen <=> 5(S)-HPETE (R01595, EC 1.13.11.34). Catalysed by arachidonate 5-lipoxygenase: ALOX5.
* 5(S)-HPETE <=> 5(S)-HETE. 2 Glutathione + 5(S)-HPETE <=> Glutathione disulfide + 5(S)-HETE + H2O (R07034, EC 1.11.1.12). Catalysed by phospholipid-hydroperoxide glutathione peroxidase: GPX4.
* Leukotriene C4 <=> Leukotriene A4. Leukotriene A4 + Glutathione <=> Leukotriene C4 (R03059, EC 4.4.1.20). Catalysed by leukotriene-C4 synthase: 135185030, 135185046.
* 3-Mercaptolactate <=> Mercaptopyruvate. 3-Mercaptolactate + NAD+ <=> Mercaptopyruvate + NADH + H+ (R03104, EC 1.1.1.27). Catalysed by L-lactate dehydrogenase: LDHB, 135185974.
* N-Formyl-L-aspartate <=> L-Aspartate. N-Formyl-L-aspartate + H2O <=> Formate + L-Aspartate (R00526, EC 3.5.1.15). Catalysed by aspartoacylase: ASPA.
* 4-Trimethylammoniobutanal <=> 4-Trimethylammoniobutanoate. 4-Trimethylammoniobutanal + NAD+ + H2O <=> 4-Trimethylammoniobutanoate + NADH + H+ (R03283, EC 1.2.1.3, 1.2.1.47). Catalysed by aldehyde dehydrogenase (NAD+): 135187309, ALDH3A2, ALDH2; aldehyde dehydrogenase family 9 member A1: ALDH9A1; aldehyde dehydrogenase family 7 member A1: ALDH7A1.
* 4-Trimethylammoniobutanoate <=> Carnitine. 4-Trimethylammoniobutanoate + 2-Oxoglutarate + Oxygen <=> Carnitine + Succinate + CO2 (R02397, EC 1.14.11.1). Catalysed by gamma-butyrobetaine dioxygenase: BBOX1 (135186300).
* Pseudouridine <=> Pseudouridine 5'-phosphate. ATP + Pseudouridine <=> ADP + Pseudouridine 5'-phosphate (R03315, EC 2.7.1.83). Catalysed by pseudouridylate synthase / pseudouridine kinase: 135181955.
* D-myo-Inositol 1,3-bisphosphate <=> Inositol 1-phosphate. D-myo-Inositol 1,3-bisphosphate + H2O <=> Inositol 1-phosphate + Orthophosphate (R03330, EC 3.1.3.64). Catalysed by myotubularin: MTM1.
* Protein lysine <=> Procollagen 5-hydroxy-L-lysine. Protein lysine + 2-Oxoglutarate + Oxygen <=> Procollagen 5-hydroxy-L-lysine + Succinate + CO2 (R03376, EC 1.14.11.4). Catalysed by procollagen-lysine,2-oxoglutarate 5-dioxygenase 1: PLOD1 (135190646); procollagen-lysine,2-oxoglutarate 5-dioxygenase 2: PLOD2 (135180432).
* Procollagen 5-hydroxy-L-lysine <=> 5-(D-Galactosyloxy)-L-lysine-procollagen. UDP-alpha-D-galactose + Procollagen 5-hydroxy-L-lysine <=> UDP + 5-(D-Galactosyloxy)-L-lysine-procollagen (R03380, EC 2.4.1.50). Catalysed by collagen beta-1,O-galactosyltransferase: COLGALT2 (135177704).
* L-Hydroxylysine <=> 5-Phosphooxy-L-lysine. GTP + L-Hydroxylysine <=> GDP + 5-Phosphooxy-L-lysine (R03378, EC 2.7.1.81). Catalysed by hydroxylysine kinase: HYKK (135182848).
* 5-Phosphooxy-L-lysine <=> L-2-Aminoadipate 6-semialdehyde. 5-Phosphooxy-L-lysine + H2O <=> L-2-Aminoadipate 6-semialdehyde + Ammonia + Orthophosphate (R10270, EC 4.2.3.134). Catalysed by 5-phosphonooxy-L-lysine phospho-lyase: PHYKPL (135185401).
* 1-(1-Alkenyl)-sn-glycero-3-phosphoethanolamine <=> sn-Glycero-3-phosphoethanolamine. 1-(1-Alkenyl)-sn-glycero-3-phosphoethanolamine + H2O <=> Aldehyde + sn-Glycero-3-phosphoethanolamine (R03415, EC 3.3.2.2). Catalysed by alkenylglycerophosphocholine hydrolase: TMEM86A (135185966).
* N6,N6,N6-Trimethyl-L-lysine <=> (3S)-3-Hydroxy-N6,N6,N6-trimethyl-L-lysine. N6,N6,N6-Trimethyl-L-lysine + 2-Oxoglutarate + Oxygen <=> (3S)-3-Hydroxy-N6,N6,N6-trimethyl-L-lysine + Succinate + CO2 (R03451, EC 1.14.11.8). Catalysed by trimethyllysine dioxygenase: TMLHE (135183934).
* 1D-myo-Inositol 3,4,5,6-tetrakisphosphate <=> 1D-myo-Inositol 1,3,4,5,6-pentakisphosphate. ATP + 1D-myo-Inositol 3,4,5,6-tetrakisphosphate <=> ADP + 1D-myo-Inositol 1,3,4,5,6-pentakisphosphate (R03479, EC 2.7.1.134). Catalysed by inositol-1,3,4-trisphosphate 5/6-kinase / inositol-tetrakisphosphate 1-kinase: ITPK1.
* Phylloquinone <=> Vitamin K1 epoxide. Phylloquinone + Oxidized dithiothreitol + H2O <=> Vitamin K1 epoxide + Dithiothreitol (R03511, EC 1.17.4.4). Catalysed by vitamin-K-epoxide reductase (warfarin-sensitive): VKORC1L1 (135187494).
* 2-Hydroxyglutarate <=> 2-Oxoglutarate. 2-Hydroxyglutarate + FAD <=> 2-Oxoglutarate + FADH2 (R03534, EC 1.1.99.2). Catalysed by 2-hydroxyglutarate dehydrogenase: L2HGDH (135175134).
* Carbamate <=> Carbamoyl phosphate. ATP + Carbamate <=> ADP + Carbamoyl phosphate (R01395, EC 6.3.5.5). Catalysed by carbamoyl-phosphate synthase / aspartate carbamoyltransferase / dihydroorotase: CAD.
* L-Selenocysteine <=> L-Alanine + Hydrogen selenide. L-Selenocysteine + Reduced acceptor <=> Hydrogen selenide + L-Alanine + Acceptor (R03599, EC 4.4.1.16). Catalysed by selenocysteine lyase: SCLY (135187024).
* Hydrogen selenide <=> Selenophosphoric acid. ATP + Hydrogen selenide + H2O <=> AMP + Selenophosphoric acid + Orthophosphate (R03595, EC 2.7.9.3). Catalysed by selenide, water dikinase: SEPHS1 (135174936).
* Selenophosphoric acid <=> L-Selenocysteinyl-tRNA(Sec). O-Phosphoseryl-tRNA(Sec) + Selenophosphoric acid + H2O <=> L-Selenocysteinyl-tRNA(Sec) + 2 Orthophosphate (R08224, EC 2.9.1.2). Catalysed by O-phospho-L-seryl-tRNASec:L-selenocysteinyl-tRNA synthase: SEPSECS (135179475).
* Linoleate <=> Phosphatidylcholine. Phosphatidylcholine + H2O <=> 1-Acyl-sn-glycero-3-phosphocholine + Linoleate (R07064, EC 3.1.1.4). Catalysed by secretory phospholipase A2: 135175657, PLA2G12B, PLA2G12A, PLA2G10, PROCA1, PLA2G1B, PLA2G3, 135190445, 135190446, 135190447, 135190624; phospholipase B1, membrane-associated: PLB1; cytosolic phospholipase A2: 135176854, 135176867, 135176873, 135176885, PLA2G4A, PLA2G4F; calcium-independent phospholipase A2: PLA2G6.
* Glutaminyl-tRNA <=> L-Glutamine. ATP + L-Glutamine + tRNA(Gln) <=> AMP + Diphosphate + Glutaminyl-tRNA (R03652, EC 6.1.1.18). Catalysed by glutaminyl-tRNA synthetase: QARS1 (135182606).
* L-Dopachrome <=> 5,6-Dihydroxyindole-2-carboxylate (R03673, EC 5.3.3.12). Catalysed by dopachrome tautomerase: DCT (135175725).
* 5,6-Dihydroxyindole-2-carboxylate <=> 5,6-Indolequinone-2-carboxylic acid. 2 5,6-Dihydroxyindole-2-carboxylate + Oxygen <=> 2 5,6-Indolequinone-2-carboxylic acid + 2 H2O (R08965, EC 1.14.18.-). Catalysed by tyrosinase-related protein 1: TYRP1 (135193216).
* 5,6-Dihydroxyindole <=> Indole-5,6-quinone. 2 5,6-Dihydroxyindole + Oxygen <=> 2 Indole-5,6-quinone + 2 H2O (R04884, EC 1.14.18.1). Catalysed by tyrosinase: TYR.
* Aminoacetone <=> Methylglyoxal. Aminoacetone + H2O + Oxygen <=> Methylglyoxal + Ammonia + Hydrogen peroxide (R02529, EC 1.4.3.21). Catalysed by primary-amine oxidase: 135191620, AOC3.
* Linoleoyl-CoA <=> gamma-Linolenoyl-CoA. Linoleoyl-CoA + 2 Ferrocytochrome b5 + Oxygen + 2 H+ <=> gamma-Linolenoyl-CoA + 2 Ferricytochrome b5 + 2 H2O (R03814, EC 1.14.19.3). Catalysed by acyl-CoA 6-desaturase (Delta-6 desaturase): FADS2 (135186068).
* Tryparedoxin <=> Tryparedoxin disulfide. 2'-Deoxyribonucleoside diphosphate + Tryparedoxin disulfide + H2O <=> Ribonucleoside diphosphate + Tryparedoxin (R08363, EC 1.17.4.1). Catalysed by ribonucleoside-diphosphate reductase subunit M1: RRM1; ribonucleoside-diphosphate reductase subunit M2: RRM2, RRM2B.
* Protein lysine <=> Protein N6-methyl-L-lysine. Protein lysine + S-Adenosyl-L-methionine <=> Protein N6-methyl-L-lysine + S-Adenosyl-L-homocysteine (R03875, EC 2.1.1.354, 2.1.1.355, 2.1.1.356, 2.1.1.357, 2.1.1.359, 2.1.1.360, 2.1.1.361, 2.1.1.364, 2.1.1.367, 2.1.1.370, 2.1.1.371, 2.1.1.60). Catalysed by [histone H3]-lysine9 N-methyltransferase (ecotropic virus integration site 1 protein): MECOM (135186860); [histone H3]-lysine4 N-trimethyltransferase ASH1L: ASH1L (135192725); [histone H3]-lysine4 N-trimethyltransferase MLL1: KMT2A (135191161); [histone H3]-lysine4 N-trimethyltransferase MLL3: KMT2C (135185744); [histone H3]-lysine4 N-trimethyltransferase MLL5: KMT2E (135187339); [histone H3]-lysine9 N-trimethyltransferase SUV39H: SUV39H2 (135174927); [histone H3]-lysine9 N-trimethyltransferase EHMT: EHMT1 (135190304); [histone H3]-lysine4 N-trimethyltransferase SETD1: SETD1B (135188941); [histone H3]-lysine36 N-trimethyltransferase: SETD2 (135185589); [histone H3]-lysine36 N-dimethyltransferase NSD2: NSD2 (135179572); [histone H3]-lysine4 N-dimethyltransferase / [histone H3]-lysine27 N-dimethyltransferase: NSD3 (135192412); [histone H3]-lysine4/36 N-trimethyltransferase SMYD: SMYD1 (135179644), SMYD3 (135183547), SMYD2 (135186617); [histone H3]-lysine79 N-trimethyltransferase: DOT1L (135192173); [histone H4]-lysine20 N-methyltransferase SETD8: KMT5A (135188748); [histone H3]-lysine27 N-trimethyltransferase EZH2: EZH2 (135189382); [histone H3]-lysine4 N-methyltransferase: SETD7 (135178579); [histone H3]-lysine9 N-trimethyltransferase PRDM2: PRDM2 (135190628); [histone H3]-lysine36 N-dimethyltransferase SETMAR: 135182279; [histone H3]-lysine36 N-dimethyltransferase NSD1: NSD1 (135185278); [histone H3]-lysine27 N-trimethyltransferase EZH1: EZH1 (135191944); [histone H3]-lysine9 N-trimethyltransferase SETDB2: SETDB2 (135192604); calmodulin-lysine N-methyltransferase: CAMKMT (135183420); [histone H4]-lysine20 N-methyltransferase PRDM6: PRDM6 (135173535); [histone H3]-lysine4 N-trimethyltransferase PRDM7/9: 135174177; [histone H3]-lysine9 N-methyltransferase: 135190374.
* Protein N6-methyl-L-lysine <=> Protein N6,N6-dimethyl-L-lysine. S-Adenosyl-L-methionine + Protein N6-methyl-L-lysine <=> S-Adenosyl-L-homocysteine + Protein N6,N6-dimethyl-L-lysine (R04866, EC 2.1.1.354, 2.1.1.355, 2.1.1.356, 2.1.1.357, 2.1.1.359, 2.1.1.360, 2.1.1.362, 2.1.1.370, 2.1.1.371, 2.1.1.60). Catalysed by [histone H3]-lysine4 N-trimethyltransferase ASH1L: ASH1L; [histone H3]-lysine4 N-trimethyltransferase MLL1: KMT2A; [histone H3]-lysine4 N-trimethyltransferase MLL3: KMT2C; [histone H3]-lysine4 N-trimethyltransferase MLL5: KMT2E; [histone H3]-lysine9 N-trimethyltransferase SUV39H: SUV39H2; [histone H3]-lysine9 N-trimethyltransferase EHMT: EHMT1; [histone H3]-lysine4 N-trimethyltransferase SETD1: SETD1B; [histone H3]-lysine36 N-trimethyltransferase: SETD2; [histone H3]-lysine36 N-dimethyltransferase NSD2: NSD2; [histone H3]-lysine4 N-dimethyltransferase / [histone H3]-lysine27 N-dimethyltransferase: NSD3; [histone H3]-lysine4/36 N-trimethyltransferase SMYD: SMYD1, SMYD3, SMYD2; [histone H3]-lysine79 N-trimethyltransferase: DOT1L; [histone H4]-N-methyl-L-lysine20 N-methyltransferase: KMT5B (135185908); [histone H3]-lysine27 N-trimethyltransferase EZH2: EZH2; [histone H3]-lysine9 N-trimethyltransferase PRDM2: PRDM2; [histone H3]-lysine36 N-dimethyltransferase SETMAR: 135182279; [histone H3]-lysine36 N-dimethyltransferase NSD1: NSD1; [histone H3]-lysine27 N-trimethyltransferase EZH1: EZH1; [histone H3]-lysine9 N-trimethyltransferase SETDB2: SETDB2; calmodulin-lysine N-methyltransferase: CAMKMT; [histone H3]-lysine4 N-trimethyltransferase PRDM7/9: 135174177.
* Protein N6,N6-dimethyl-L-lysine <=> Protein N6,N6,N6-trimethyl-L-lysine. S-Adenosyl-L-methionine + Protein N6,N6-dimethyl-L-lysine <=> S-Adenosyl-L-homocysteine + Protein N6,N6,N6-trimethyl-L-lysine (R04867, EC 2.1.1.354, 2.1.1.355, 2.1.1.356, 2.1.1.359, 2.1.1.360, 2.1.1.366, 2.1.1.60). Catalysed by [histone H3]-lysine4 N-trimethyltransferase ASH1L: ASH1L; [histone H3]-lysine4 N-trimethyltransferase MLL1: KMT2A; [histone H3]-lysine4 N-trimethyltransferase MLL3: KMT2C; [histone H3]-lysine4 N-trimethyltransferase MLL5: KMT2E; [histone H3]-lysine9 N-trimethyltransferase SUV39H: SUV39H2; [histone H3]-lysine9 N-trimethyltransferase EHMT: EHMT1; [histone H3]-N6,N6-dimethyl-lysine9 N-methyltransferase: SETDB1 (135192674); [histone H3]-lysine4 N-trimethyltransferase SETD1: SETD1B; [histone H3]-lysine36 N-trimethyltransferase: SETD2; [histone H3]-lysine36 N-dimethyltransferase NSD2: NSD2; [histone H3]-lysine4 N-dimethyltransferase / [histone H3]-lysine27 N-dimethyltransferase: NSD3; [histone H3]-lysine4/36 N-trimethyltransferase SMYD: SMYD1, SMYD3, SMYD2; [histone H3]-lysine79 N-trimethyltransferase: DOT1L; [histone H3]-lysine27 N-trimethyltransferase EZH2: EZH2; [histone H3]-lysine9 N-trimethyltransferase PRDM2: PRDM2; [histone H3]-lysine36 N-dimethyltransferase NSD1: NSD1; [histone H3]-lysine27 N-trimethyltransferase EZH1: EZH1; [histone H3]-lysine9 N-trimethyltransferase SETDB2: SETDB2; calmodulin-lysine N-methyltransferase: CAMKMT; [histone H3]-lysine4 N-trimethyltransferase PRDM7/9: 135174177.
* Glutaminyl-tRNA <=> L-Glutamyl-tRNA(Gln). Glutaminyl-tRNA + L-Glutamate + Orthophosphate + ADP <=> L-Glutamyl-tRNA(Gln) + L-Glutamine + ATP + H2O (R03905, EC 6.3.5.7). Catalysed by aspartyl-tRNA(Asn)/glutamyl-tRNA(Gln) amidotransferase subunit A: QRSL1 (135189645); aspartyl-tRNA(Asn)/glutamyl-tRNA(Gln) amidotransferase subunit B: GATB (135178100); aspartyl-tRNA(Asn)/glutamyl-tRNA(Gln) amidotransferase subunit C: GATC (135189047).
* Chondroitin <=> Dermatan (R04104, EC 5.1.3.19). Catalysed by chondroitin-glucuronate 5-epimerase: DSEL (135178902), DSE (135189674).
* 3-Hydroxyisovaleryl-CoA <=> 3-Methylcrotonyl-CoA. 3-Hydroxyisovaleryl-CoA <=> 3-Methylcrotonyl-CoA + H2O (R04137, EC 4.2.1.17). Catalysed by enoyl-CoA hydratase: ECHS1; enoyl-CoA hydratase / 3-hydroxyacyl-CoA dehydrogenase / 3,2-trans-enoyl-CoA isomerase: EHHADH; enoyl-CoA hydratase / long-chain 3-hydroxyacyl-CoA dehydrogenase: HADHA.
* 2-Acyl-1-alkyl-sn-glycero-3-phosphate <=> 1-Alkyl-2-acylglycerol. 2-Acyl-1-alkyl-sn-glycero-3-phosphate + H2O <=> 1-Alkyl-2-acylglycerol + Orthophosphate (R04162, EC 3.1.3.4). Catalysed by phospholipid phosphatase: PLPP1, PLPP3, PLPP2.
* Globoside <=> alpha-D-Galactosyl-(1->4)-beta-D-galactosyl-(1->4)-beta-D-glucosyl-(1<->1)-ceramide. alpha-D-Galactosyl-(1->4)-beta-D-galactosyl-(1->4)-beta-D-glucosyl-(1<->1)-ceramide + N-Acetyl-D-galactosamine <=> Globoside + H2O (R04184, EC 3.2.1.52). Catalysed by hexosaminidase: HEXB, HEXA.
* alpha-D-Galactosyl-(1->4)-beta-D-galactosyl-(1->4)-beta-D-glucosyl-(1<->1)-ceramide <=> Lactosylceramide. alpha-D-Galactosyl-(1->4)-beta-D-galactosyl-(1->4)-beta-D-glucosyl-(1<->1)-ceramide + H2O <=> D-Galactose + Lactosylceramide (R03618, EC 3.2.1.22). Catalysed by alpha-galactosidase: GLA.
* (2S,3S)-3-Hydroxy-2-methylbutanoyl-CoA <=> 2-Methylacetoacetyl-CoA. (2S,3S)-3-Hydroxy-2-methylbutanoyl-CoA + NAD+ <=> 2-Methylacetoacetyl-CoA + NADH + H+ (R04203, EC 1.1.1.35). Catalysed by 3-hydroxyacyl-CoA dehydrogenase: HADH; enoyl-CoA hydratase / 3-hydroxyacyl-CoA dehydrogenase / 3,2-trans-enoyl-CoA isomerase: EHHADH.
* (2S,3S)-3-Hydroxy-2-methylbutanoyl-CoA <=> 2-Methylbut-2-enoyl-CoA. (2S,3S)-3-Hydroxy-2-methylbutanoyl-CoA <=> 2-Methylbut-2-enoyl-CoA + H2O (R04204, EC 4.2.1.17). Catalysed by enoyl-CoA hydratase: ECHS1; enoyl-CoA hydratase / 3-hydroxyacyl-CoA dehydrogenase / 3,2-trans-enoyl-CoA isomerase: EHHADH; enoyl-CoA hydratase / long-chain 3-hydroxyacyl-CoA dehydrogenase: HADHA.
* 2-Methylbut-2-enoyl-CoA <=> (S)-2-Methylbutanoyl-CoA. (S)-2-Methylbutanoyl-CoA + Acceptor <=> 2-Methylbut-2-enoyl-CoA + Reduced acceptor (R03172, EC 1.3.8.1, 1.3.8.5). Catalysed by butyryl-CoA dehydrogenase: ACADS; short-chain 2-methylacyl-CoA dehydrogenase: ACADSB.
* 2-Aminoethylphosphonate <=> CMP-2-aminoethylphosphonate. CTP + 2-Aminoethylphosphonate <=> Diphosphate + CMP-2-aminoethylphosphonate (R04247, EC 2.7.7.14). Catalysed by ethanolamine-phosphate cytidylyltransferase: PCYT2.
* CMP-2-aminoethylphosphonate <=> Diacylglyceryl-2-aminoethylphosphonate. CMP-2-aminoethylphosphonate + 1,2-Diacyl-sn-glycerol <=> CMP + Diacylglyceryl-2-aminoethylphosphonate (R04920, EC 2.7.8.1). Catalysed by ethanolaminephosphotransferase: SELENOI, 135189911; choline/ethanolamine phosphotransferase: CEPT1.
* trans-3-Hydroxy-L-proline <=> 1-Pyrroline-2-carboxylate. trans-3-Hydroxy-L-proline <=> 1-Pyrroline-2-carboxylate + H2O (R04374, EC 4.2.1.77). Catalysed by trans-L-3-hydroxyproline dehydratase: L3HYPDH (135180384).
* O-1-Alk-1-enyl-2-acyl-sn-glycero-3-phosphoethanolamine <=> 1-Alkyl-2-acylglycerophosphoethanolamine. 1-Alkyl-2-acylglycerophosphoethanolamine + 2 Ferrocytochrome b5 + Oxygen + 2 H+ <=> O-1-Alk-1-enyl-2-acyl-sn-glycero-3-phosphoethanolamine + 2 Ferricytochrome b5 + 2 H2O (R04571, EC 1.14.19.77). Catalysed by plasmanylethanolamine desaturase: PEDS1 (135188427).
* O-1-Alk-1-enyl-2-acyl-sn-glycero-3-phosphoethanolamine <=> 1-Alkenyl-2-acylglycerol. O-1-Alk-1-enyl-2-acyl-sn-glycero-3-phosphoethanolamine + CMP <=> 1-Alkenyl-2-acylglycerol + CDP-ethanolamine (R07384, EC 2.7.8.1). Catalysed by ethanolaminephosphotransferase: SELENOI, 135189911; choline/ethanolamine phosphotransferase: CEPT1.
* O-1-Alk-1-enyl-2-acyl-sn-glycero-3-phosphoethanolamine <=> 2-Acyl-1-(1-alkenyl)-sn-glycero-3-phosphate. O-1-Alk-1-enyl-2-acyl-sn-glycero-3-phosphoethanolamine + H2O <=> 2-Acyl-1-(1-alkenyl)-sn-glycero-3-phosphate + Ethanolamine (R07385, EC 3.1.4.4). Catalysed by phospholipase D1/2: PLD1; phospholipase D3/4: PLD4.
* Phosphatidylinositol-3,4,5-trisphosphate <=> 1-Phosphatidyl-D-myo-inositol 4,5-bisphosphate. Phosphatidylinositol-3,4,5-trisphosphate + H2O <=> 1-Phosphatidyl-D-myo-inositol 4,5-bisphosphate + Orthophosphate (R04513, EC 3.1.3.67). Catalysed by phosphatidylinositol-3,4,5-trisphosphate 3-phosphatase and dual-specificity protein phosphatase PTEN: PTEN.
* Phosphatidylinositol-3,4,5-trisphosphate <=> 1-Phosphatidyl-D-myo-inositol 4,5-bisphosphate. ATP + 1-Phosphatidyl-D-myo-inositol 4,5-bisphosphate <=> ADP + Phosphatidylinositol-3,4,5-trisphosphate (R04545, EC 2.7.1.153). Catalysed by phosphatidylinositol-4,5-bisphosphate 3-kinase catalytic subunit alpha/beta/delta: PIK3CB (135187065), PIK3CA (135187174), PIK3CD (135190655); phosphatidylinositol-4,5-bisphosphate 3-kinase catalytic subunit gamma: PIK3CG (135174878).
* D-Galactosyl-N-acetyl-D-galactosaminyl-(N-acetylneuraminyl)-D-galactosyl-D-glucosylceramide <=> N-Acetyl-D-galactosaminyl-(N-acetylneuraminyl)-D-galactosyl-D-glucosylceramide. D-Galactosyl-N-acetyl-D-galactosaminyl-(N-acetylneuraminyl)-D-galactosyl-D-glucosylceramide + H2O <=> N-Acetyl-D-galactosaminyl-(N-acetylneuraminyl)-D-galactosyl-D-glucosylceramide + D-Galactose (R04633, EC 3.2.1.23). Catalysed by beta-galactosidase: GLB1.
* N-Acetyl-D-galactosaminyl-(N-acetylneuraminyl)-D-galactosyl-D-glucosylceramide <=> GM3. N-Acetyl-D-galactosaminyl-(N-acetylneuraminyl)-D-galactosyl-D-glucosylceramide + H2O <=> GM3 + N-Acetyl-D-galactosamine (R04586, EC 3.2.1.52). Catalysed by hexosaminidase: HEXB, HEXA.
* GM3 <=> Lactosylceramide. Lactosylceramide + N-Acetylneuraminate <=> GM3 + H2O (R03491, EC 3.2.1.18). Catalysed by sialidase-1: NEU1; sialidase-2/3/4: NEU3, NEU4, NEU2.
* 17alpha,21-Dihydroxy-5beta-pregnane-3,11,20-trione <=> Cortisone. 17alpha,21-Dihydroxy-5beta-pregnane-3,11,20-trione + NADP+ <=> Cortisone + NADPH + H+ (R02893, EC 1.3.1.3). Catalysed by 3-oxo-5-beta-steroid 4-dehydrogenase: AKR1D1.
* Dihydrocortisol <=> Cortisol. Dihydrocortisol + NADP+ <=> Cortisol + NADPH + H+ (R02841, EC 1.3.1.3). Catalysed by 3-oxo-5-beta-steroid 4-dehydrogenase: AKR1D1.
* 21-Deoxycortisol <=> 11beta-Hydroxyprogesterone. 21-Deoxycortisol + [Oxidized NADPH---hemoprotein reductase] + H2O <=> 11beta-Hydroxyprogesterone + [Reduced NADPH---hemoprotein reductase] + Oxygen (R04852, EC 1.14.14.19). Catalysed by steroid 17alpha-monooxygenase / 17alpha-hydroxyprogesterone deacetylase: 135175976.
* 5-Hydroxyindoleacetaldehyde <=> 5-Hydroxyindoleacetate. 5-Hydroxyindoleacetaldehyde + NAD+ + H2O <=> 5-Hydroxyindoleacetate + H+ + NADH (R04903, EC 1.2.1.3). Catalysed by aldehyde dehydrogenase (NAD+): 135187309, ALDH3A2, ALDH2; aldehyde dehydrogenase family 9 member A1: ALDH9A1; aldehyde dehydrogenase family 7 member A1: ALDH7A1.
* 5-Hydroxyindoleacetaldehyde <=> 5-Hydroxyindoleacetate. 5-Hydroxyindoleacetaldehyde + Oxygen + H2O <=> 5-Hydroxyindoleacetate + Hydrogen peroxide (R04904, EC 1.2.3.1). Catalysed by aldehyde oxidase: AOX1.
* 5-Hydroxykynurenamine <=> 5-Hydroxykynurenine. 5-Hydroxykynurenamine + CO2 <=> 5-Hydroxykynurenine (R04909, EC 4.1.1.28). Catalysed by aromatic-L-amino-acid/L-tryptophan decarboxylase: DDC.
* Se-Methyl-L-selenocysteine <=> Methaneselenol. Se-Methyl-L-selenocysteine + H2O <=> Pyruvate + Ammonia + Methaneselenol (R09366, EC 4.4.1.1, 4.4.1.13). Catalysed by kynurenine---oxoglutarate transaminase / cysteine-S-conjugate beta-lyase / glutamine---phenylpyruvate transaminase: KYAT3, KYAT1; cystathionine gamma-lyase: CTH.
* L-Selenocystathionine <=> Selenohomocysteine. L-Selenocystathionine + H2O <=> Selenohomocysteine + Ammonia + Pyruvate (R04941, EC 4.4.1.13). Catalysed by kynurenine---oxoglutarate transaminase / cysteine-S-conjugate beta-lyase / glutamine---phenylpyruvate transaminase: KYAT3, KYAT1.
* Selenohomocysteine <=> L-Selenomethionine. Selenohomocysteine + 5-Methyltetrahydropteroyltri-L-glutamate <=> L-Selenomethionine + Tetrahydropteroyltri-L-glutamate (R09365, EC 2.1.1.13). Catalysed by 5-methyltetrahydrofolate--homocysteine methyltransferase: MTR.
* L-Selenomethionine <=> Methaneselenol. L-Selenomethionine + H2O <=> Methaneselenol + Ammonia + 2-Oxobutanoate (R04770, EC 4.4.1.1). Catalysed by cystathionine gamma-lyase: CTH.
* L-Selenomethionine <=> Selenomethionyl-tRNA(Met). ATP + L-Selenomethionine + tRNA(Met) <=> AMP + Diphosphate + Selenomethionyl-tRNA(Met) (R04773, EC 6.1.1.10). Catalysed by methionyl-tRNA synthetase: MARS1 (135174423), MARS2 (135183924).
* D-Urobilinogen <=> Bilirubin beta-diglucuronide. Bilirubin beta-diglucuronide + 2 H2O + 3 Reduced acceptor <=> D-Urobilinogen + 2 D-Glucuronate + 3 Acceptor (R04979, EC 3.2.1.31). Catalysed by beta-glucuronidase: GUSB.
* GA1 <=> GA2. GA1 + H2O <=> GA2 + D-Galactose (R05112, EC 3.2.1.23). Catalysed by beta-galactosidase: GLB1.
* GA2 <=> Lactosylceramide. GA2 + H2O <=> Lactosylceramide + N-Acetyl-D-galactosamine (R03492, EC 3.2.1.52). Catalysed by hexosaminidase: HEXB, HEXA.
